A KEGG organism pathway
Organism: Mycoplasmoides pneumoniae 309 (Prokaryotes > Bacteria > Mycoplasmatota > Mycoplasmoides)
The steps and any description are KEGG's general ones. This genome's genes are matched to them by orthology.

[Reactions]
Glycine <=> L-Serine. 5,10-Methylenetetrahydrofolate + Glycine + H2O <=> Tetrahydrofolate + L-Serine (R00945, EC 2.1.2.1). Catalysed by glycine hydroxymethyltransferase: glyA (MPNA5760).
Dihydrolipoylprotein => Lipoylprotein. Dihydrolipoylprotein + NAD+ <=> Lipoylprotein + NADH + H+ (R03815, EC 1.8.1.4). Catalysed by dihydrolipoyl dehydrogenase: pdhD (MPNA3900).
2-Phospho-D-glycerate <=> 3-Phospho-D-glycerate (R01518, EC 5.4.2.12). Catalysed by 2,3-bisphosphoglycerate-independent phosphoglycerate mutase: pgm (MPNA6280).

This pathway is Glycine, serine and threonine metabolism - Mycoplasmoides pneumoniae 309.
KEGG pathway mpm00260
Class: Metabolism > Amino acid metabolism
